One subsystem of miBC2022_Adlercreutzia_agrestimuris_DSM109821-draft (thh32/MiMiC2), a genome-scale metabolic model of an organism or community that the file does not name: 13 reactions and 10 genes.

reaction | equation | compartment | EC | gene rule | PMID
2-phospho-D-glycerate hydro-lyase (phosphoenolpyruvate-forming) | 2-Phospho-D-glycerate <=> H2O + Phosphoenolpyruvate | cytosol | 4.2.1.11 | NODE_1_length_816679_cov_539.332728_777967_779256 | -
ATP:pyruvate 2-O-phosphotransferase | H+ + ADP + Phosphoenolpyruvate => Pyruvate + ATP | cytosol | 2.7.1.40 | NODE_2_length_567955_cov_523.335866_433907_435376 | -
pyruvate ferredoxin oxidoreductase | CO2 + H+ + Acetyl-CoA + 2 Reducedferredoxin <=> Pyruvate + CoA + 2 Oxidizedferredoxin | cytosol | 1.2.7.1 | (NODE_1_length_816679_cov_539.332728_41152_37604 or NODE_4_length_266613_cov_517.360375_175072_178590) and NODE_2_length_567955_cov_523.335866_20561_21733 and NODE_2_length_567955_cov_523.335866_21757_22659 | -
2-oxobutanoate:ferredoxin 2-oxidoreductase (CoA-propionylating) | CoA + 2-Oxobutyrate + 2 Oxidizedferredoxin => CO2 + H+ + Propionyl-CoA + 2 Reducedferredoxin | cytosol | 1.2.7.7 | (NODE_1_length_816679_cov_539.332728_41152_37604 or NODE_4_length_266613_cov_517.360375_175072_178590) and NODE_2_length_567955_cov_523.335866_21835_22665 and NODE_2_length_567955_cov_523.335866_20561_21733 and NODE_3_length_287758_cov_510.490171_68494_69537 and NODE_3_length_287758_cov_510.490171_69567_70295 | -
GTP:pyruvate 2-O-phosphotransferase | H+ + Phosphoenolpyruvate + GDP => Pyruvate + GTP | cytosol | 2.7.1.40 | NODE_2_length_567955_cov_523.335866_433907_435376 | -
CTP:pyruvate 2-O-phosphotransferase | H+ + Phosphoenolpyruvate + CDP => Pyruvate + CTP | cytosol | 2.7.1.40 | NODE_2_length_567955_cov_523.335866_433907_435376 | -
UTP:pyruvate 2-O-phosphotransferase | H+ + UDP + Phosphoenolpyruvate => Pyruvate + UTP | cytosol | 2.7.1.40 | NODE_2_length_567955_cov_523.335866_433907_435376 | -
ITP:pyruvate 2-O-phosphotransferase | H+ + Phosphoenolpyruvate + IDP => Pyruvate + ITP | cytosol | 2.7.1.40 | NODE_2_length_567955_cov_523.335866_433907_435376 | -
dATP:pyruvate 2-O-phosphotransferase | H+ + Phosphoenolpyruvate + dADP => Pyruvate + dATP | cytosol | 2.7.1.40 | NODE_2_length_567955_cov_523.335866_433907_435376 | -
dGTP:pyruvate 2-O-phosphotransferase | H+ + Phosphoenolpyruvate + dGDP => Pyruvate + dGTP | cytosol | 2.7.1.40 | NODE_2_length_567955_cov_523.335866_433907_435376 | -
NTP:pyruvate O2-phosphotransferase | H+ + Phosphoenolpyruvate + NDP => Pyruvate + NTP | cytosol | 2.7.1.40 | NODE_2_length_567955_cov_523.335866_433907_435376 | -
D-gluconate hydro-lyase (2-dehydro-3-deoxy-D-gluconate-forming) | GLCN => H2O + 2-keto-3-deoxygluconate | cytosol | 4.2.1.140, 4.2.1.39 | NODE_3_length_287758_cov_510.490171_247814_246144 | -
3-Phospho-D-erythronate hydro-lyase | 3-Phospho-D-erythronate <=> H2O + Phosphoenol-4-deoxy-3-tetrulosonate | cytosol | 4.2.1.11 | NODE_1_length_816679_cov_539.332728_777967_779256 | -

Subsystem: Entner-Doudoroff pathway II (non-phosphorylative)